KpSC_pan_metabolic_model_v2 (lazzarigioele/paper_gempipe): Nucleotides
Organism: Klebsiella pneumoniae subsp. pneumoniae MGH 78578
4 reactions and 5 genes.
The model file names no subsystems; reactions are grouped by the subsystem or pathway that their identifiers have in BiGG, VMH, KEGG or MetaCyc, so a group may be only a fragment of its pathway.

1. 3'-Phospho-5'-adenylyl sulfate 3'-phosphohydrolase, EC 3.1.3.7
   H2O + 3'-Phosphoadenylyl sulfate -> Adenosine 5'-phosphosulfate + Phosphate  (cytosol)
   Genes: KPN_04608

2. Adenylate kinase
   CMP + CTP <-> 2 CDP  (cytosol)
   Genes: adk

3. Nucleoside-diphosphate kinase (ATP dIDP), EC 2.7.4.6
   ATP + DIDP; 2'-deoxyinosine-5'-diphosphate(3-) <-> ADP + DITP(4-)  (cytosol)
   Genes: ndk

4. Sulfate adenylyltransferase, EC 2.7.7.4
   ATP + H+ + Sulfate -> Adenosine 5'-phosphosulfate + Diphosphate  (cytosol)
   Genes: cysN or cysD